AGORA2 Staphylococcus aureus HI049B: Glutamate metabolism
Organism: Staphylococcus aureus HI049B
9 reactions and 10 genes.

1. 1-pyrroline-5-carboxylate dehydrogenase, EC 1.5.1.12
   1-Pyrroline-5-carboxylate + 2 H2O + NAD+ → L-glutamate + H+ + NADH  (cytosol)
   Genes: SUW_RS14385
   MetaNetX MNXR69619

2. Glutamine Synthetase, EC 6.3.1.2
   ATP + L-glutamate + Ammonium → ADP + L-glutamine + H+ + phosphate  (cytosol)
   Genes: 1156996.3.739_18.peg
   Rhea 16172; KEGG R00253; MetaNetX MNXR100024

3. L-Glutamate:NADP+ oxidoreductase (transaminating), EC 1.4.1.13
   2 L-glutamate + NADP+ ⇌ 2-Oxoglutarate + L-glutamine + H+ + NADPH  (cytosol)
   Genes: SUW_RS17415 and SUW_RS17420
   MetaNetX MNXR31609

4. D-alanine transaminase, EC 2.6.1.21
   2-Oxoglutarate + D-alanine ⇌ D-Glutamate + Pyruvate  (cytosol)
   Genes: SUW_RS10300
   MetaNetX MNXR629

5. glutamate racemase, EC 5.1.1.3
   D-Glutamate ⇌ L-glutamate  (cytosol)
   Genes: 1156996.3.578.peg
   MetaNetX MNXR31606

6. glutamate dehydrogenase (NAD), EC 1.4.1.4
   L-glutamate + H2O + NAD+ → 2-Oxoglutarate + H+ + NADH + Ammonium  (cytosol)
   Genes: 1156996.3.389_6.peg
   MetaNetX MNXR82979

7. glutamate dehydrogenase (NADP), EC 1.4.1.4
   L-glutamate + H2O + NADP+ ⇌ 2-Oxoglutarate + H+ + NADPH + Ammonium  (cytosol)
   Genes: 1156996.3.389_2.peg
   MetaNetX MNXR82980

8. glutamate synthase (NADH2), EC 1.4.1.13
   2-Oxoglutarate + L-glutamine + H+ + NADH → 2 L-glutamate + NAD+  (cytosol)
   Genes: 1156996.3.2666_1.peg or 1156996.3.2667_2.peg
   MetaNetX MNXR31608

9. 1-pyrroline-5-carboxylate dehydrogenase, EC 1.5.1.12
   L-Glutamate 5-semialdehyde + H2O + NAD+ → L-glutamate + 2 H+ + NADH  (cytosol)
   Genes: SUW_RS14385
   MetaNetX MNXR32297

Genes: SUW_RS10300, 1156996.3.739_18.peg, 1156996.3.389_6.peg, 1156996.3.389_2.peg, SUW_RS17415, SUW_RS17420, 1156996.3.578.peg, 1156996.3.2666_1.peg, 1156996.3.2667_2.peg, SUW_RS14385